Lactobacillus casei LC2W (Tjmoutinho/Lactobacillus): Inositol phosphate metabolism
Organism: Lacticaseibacillus casei LC2W
6 reactions and 6 genes.
The model file names no subsystems; reactions are grouped by the subsystem or pathway that their identifiers have in BiGG, VMH, KEGG or MetaCyc, so a group may be only a fragment of its pathway.

reaction | equation | compartment | EC | gene rule | PMID
rxn00881_c: 1D-myo-Inositol 1-phosphate phosphohydrolase | H2O + Inositol 1-phosphate -> Phosphate + L-Inositol | cytosol | 3.1.3.25 | 999378_._3_._peg_._1455 | -
rxn02489_c: ATP:1D-myo-inositol-1,3,4,6-tetrakisphosphate 5-phosphotransferase | ATP + Inositol 1,3,4,6-tetrakisphosphate <-> ADP + Inositol 1,3,4,5,6-pentakisphosphate | cytosol | 2.7.1.140 | 999378_._3_._peg_._2743 or 999378_._3_._peg_._737 | -
rxn00882_c: 1D-myo-Inositol 4-phosphate phosphohydrolase | H2O + Inositol 4-phosphate -> Phosphate + L-Inositol | cytosol | 3.1.3.25 | 999378_._3_._peg_._1455 | -
rxn02007_c: 2,4,6/3,5-Pentahydroxycyclohexanone hydro-lyase | 2-Inosose -> H2O + DKDI | cytosol | 4.2.1.44 | 999378_._3_._peg_._223 | -
rxn12147_c: 3D-(3,5/4)-Trihydroxycyclohexane-1,2-dione acylhydrolase (decyclizing) | H2O + DKDI -> H+ + 5-Deoxy glucuronic acid | cytosol | 3.7.1.-, 3.7.1.22 | 999378_._3_._peg_._220 | -
rxn12146_c: 5-Deoxy-glucuranate isomerase | 5-Deoxy glucuronic acid <-> DKH | cytosol | 5.3.1.- | 999378_._3_._peg_._218 | -